Pathway: beta-Lactam resistance - Polynucleobacter sp. TUM22923
KEGG pathway polt01501
Organism: Polynucleobacter sp. TUM22923 (Prokaryotes > Bacteria > Betaproteobacteria > Polynucleobacter)
Derived from the reference map by orthology, which does not show that the pathway is active here.
Only part of this genome's gene assignments is listed here.
Class: Human Diseases > Drug resistance: antimicrobial

[Interactions and regulation (reference wiring, genes placed by orthology)]
* beta-Lactam antibiotics inhibits mrcA, mrdA, ftsI and the complex of TUM22923_17280 [acrB] + tolC.

[Genes]
* nagZ (TUM22923_12230): beta-N-acetylhexosaminidase [K01207; EC 3.2.1.52]
* ftsI (TUM22923_01580): cell division protein FtsI (penicillin-binding protein 3) [K03587; EC 3.4.16.4]
* mrcA (TUM22923_00870): penicillin-binding protein 1A [K05366; EC 2.4.99.28, 3.4.16.4]
* mrdA (TUM22923_17640): penicillin-binding protein 2 [K05515; EC 3.4.16.4]
* tolC (TUM22923_02620): outer membrane protein [K12340]
* TUM22923_17280: acriflavine resistance protein B [K18138]
